One subsystem of AGORA2 Helicobacter pylori Hp P 4d, a genome-scale metabolic model of Helicobacter pylori Hp P 4d, version 2.01: 5 reactions and 8 genes.
Reactions are grouped by the subsystem they have in other AGORA2 strains.

- L-arginine + Water => Ornithine + Urea in the cytoplasm. Arginase (EC 3.5.3.1), encoded by WP_000604431.1 or AYS66_RS00695. Rhea 20572; KEGG R00551; MetaNetX MNXR95945.
- L-arginine + Glycine <=> guanidinoacetic acid + Ornithine in the cytoplasm. Glycine Amidinotransferase, Cytosolic (EC 2.1.4.1), encoded by WP_001155073.1 or AYS66_RS00450. MetaNetX MNXR100312.
- proton + Ornithine => Carbon dioxide + Putrescine in the cytoplasm. Ornithine Decarboxylase (EC 4.1.1.17), encoded by AYS66_RS02550 or WP_000483675.1. Rhea 22967; KEGG R00670; MetaNetX MNXR102209.
- S-Adenosylmethioninamine + Putrescine => 5-Methylthioadenosine + proton + Spermidine in the cytoplasm. Spermidine Synthase (EC 2.5.1.16), encoded by WP_000265046.1 or AYS66_RS06690. KEGG R01920; MetaNetX MNXR95860.
- L-Glutamate 5-semialdehyde => 1-Pyrroline-5-carboxylate + Water + proton in the cytoplasm. L-Glutamate 5-Semialdehyde Dehydratase (Spontaneous), no gene assigned. Rhea 28237; KEGG R03314; MetaNetX MNXR99897.

Subsystem: Urea cycle